# Apolipoprotein C-III precursor (gene APOC3, UniProt P02656, HMDBP01987, locus 11q23.1-q23.2); also called Apo-CIII, ApoC-III (part 7 of 36)

Organism: Homo sapiens

## Associated metabolites
TG(18:0/18:0/18:4(6Z,9Z,12Z,15Z)) (PMID 22907079); TG(18:0/18:0/20:4(8Z,11Z,14Z,17Z)) (PMID 22907079); TG(18:0/18:0/20:5(5Z,8Z,11Z,14Z,17Z)) (PMID 22907079); TG(18:0/18:0/22:5(7Z,10Z,13Z,16Z,19Z)) (PMID 22907079); TG(18:0/18:0/22:6(4Z,7Z,10Z,13Z,16Z,19Z)) (PMID 22907079); TG(18:0/18:0/O-18:0) (PMID 22907079); TG(18:0/20:0/18:0) (PMID 22907079); TG(18:0/20:0/22:0) (PMID 22907079); TG(18:0/20:0/24:0) (PMID 22907079); TG(18:0/20:0/14:1(9Z)) (PMID 22907079); TG(18:0/20:0/16:1(9Z)) (PMID 22907079); TG(18:0/20:0/18:1(11Z)) (PMID 22907079); TG(18:0/20:0/18:1(9Z)) (PMID 22907079); TG(18:0/20:0/20:3(5Z,8Z,11Z)) (PMID 22907079); TG(18:0/20:0/22:1(13Z)) (PMID 22907079); TG(18:0/20:0/24:1(15Z)) (PMID 22907079); TG(18:0/20:0/18:2(9Z,12Z)) (PMID 22907079); TG(18:0/20:0/18:3(6Z,9Z,12Z)) (PMID 22907079); TG(18:0/20:0/20:2n6) (PMID 22907079); TG(18:0/20:0/20:3n6) (PMID 22907079); TG(18:0/20:0/22:2(13Z,16Z)) (PMID 22907079); TG(18:0/20:0/22:4(7Z,10Z,13Z,16Z)) (PMID 22907079); TG(18:0/20:0/22:5(4Z,7Z,10Z,13Z,16Z)) (PMID 22907079); TG(18:0/20:0/18:3(9Z,12Z,15Z)) (PMID 22907079); TG(18:0/20:0/18:4(6Z,9Z,12Z,15Z)) (PMID 22907079); TG(18:0/20:0/20:4(8Z,11Z,14Z,17Z)) (PMID 22907079); TG(18:0/20:0/20:5(5Z,8Z,11Z,14Z,17Z)) (PMID 22907079); TG(18:0/20:0/22:5(7Z,10Z,13Z,16Z,19Z)) (PMID 22907079); TG(18:0/20:0/22:6(4Z,7Z,10Z,13Z,16Z,19Z)) (PMID 22907079); TG(18:0/20:0/O-18:0) (PMID 22907079); TG(18:0/22:0/18:0) (PMID 22907079); TG(18:0/22:0/20:0) (PMID 22907079); TG(18:0/22:0/22:0) (PMID 22907079); TG(18:0/22:0/24:0) (PMID 22907079); TG(18:0/22:0/14:1(9Z)) (PMID 22907079); TG(18:0/22:0/16:1(9Z)) (PMID 22907079); TG(18:0/22:0/18:1(11Z)) (PMID 22907079); TG(18:0/22:0/18:1(9Z)) (PMID 22907079); TG(18:0/22:0/20:1(11Z)) (PMID 22907079); TG(18:0/22:0/20:3(5Z,8Z,11Z)) (PMID 22907079); TG(18:0/22:0/22:1(13Z)) (PMID 22907079); TG(18:0/22:0/24:1(15Z)) (PMID 22907079); TG(18:0/22:0/18:2(9Z,12Z)) (PMID 22907079); TG(18:0/22:0/18:3(6Z,9Z,12Z)) (PMID 22907079); TG(18:0/22:0/20:2n6) (PMID 22907079); TG(18:0/22:0/20:3n6) (PMID 22907079); TG(18:0/22:0/20:4(5Z,8Z,11Z,14Z)) (PMID 22907079); TG(18:0/22:0/22:2(13Z,16Z)) (PMID 22907079); TG(18:0/22:0/22:4(7Z,10Z,13Z,16Z)) (PMID 22907079); TG(18:0/22:0/22:5(4Z,7Z,10Z,13Z,16Z)) (PMID 22907079); TG(18:0/22:0/18:3(9Z,12Z,15Z)) (PMID 22907079); TG(18:0/22:0/18:4(6Z,9Z,12Z,15Z)) (PMID 22907079); TG(18:0/22:0/20:4(8Z,11Z,14Z,17Z)) (PMID 22907079); TG(18:0/22:0/20:5(5Z,8Z,11Z,14Z,17Z)) (PMID 22907079); TG(18:0/22:0/22:5(7Z,10Z,13Z,16Z,19Z)) (PMID 22907079); TG(18:0/22:0/22:6(4Z,7Z,10Z,13Z,16Z,19Z)) (PMID 22907079); TG(18:0/22:0/O-18:0) (PMID 22907079); TG(18:0/24:0/18:0) (PMID 22907079); TG(18:0/24:0/20:0) (PMID 22907079); TG(18:0/24:0/22:0) (PMID 22907079); TG(18:0/24:0/24:0) (PMID 22907079); TG(18:0/24:0/14:1(9Z)) (PMID 22907079); TG(18:0/24:0/16:1(9Z)) (PMID 22907079); TG(18:0/24:0/18:1(11Z)) (PMID 22907079); TG(18:0/24:0/18:1(9Z)) (PMID 22907079); TG(18:0/24:0/20:1(11Z)) (PMID 22907079); TG(18:0/24:0/20:3(5Z,8Z,11Z)) (PMID 22907079); TG(18:0/24:0/22:1(13Z)) (PMID 22907079); TG(18:0/24:0/24:1(15Z)) (PMID 22907079); TG(18:0/24:0/18:2(9Z,12Z)) (PMID 22907079); TG(18:0/24:0/18:3(6Z,9Z,12Z)) (PMID 22907079); TG(18:0/24:0/20:2n6) (PMID 22907079); TG(18:0/24:0/20:3n6) (PMID 22907079); TG(18:0/24:0/20:4(5Z,8Z,11Z,14Z)) (PMID 22907079); TG(18:0/24:0/22:2(13Z,16Z)) (PMID 22907079); TG(18:0/24:0/22:4(7Z,10Z,13Z,16Z)) (PMID 22907079); TG(18:0/24:0/22:5(4Z,7Z,10Z,13Z,16Z)) (PMID 22907079); TG(18:0/24:0/18:3(9Z,12Z,15Z)) (PMID 22907079); TG(18:0/24:0/18:4(6Z,9Z,12Z,15Z)) (PMID 22907079); TG(18:0/24:0/20:4(8Z,11Z,14Z,17Z)) (PMID 22907079); TG(18:0/24:0/20:5(5Z,8Z,11Z,14Z,17Z)) (PMID 22907079); TG(18:0/24:0/22:5(7Z,10Z,13Z,16Z,19Z)) (PMID 22907079); TG(18:0/24:0/22:6(4Z,7Z,10Z,13Z,16Z,19Z)) (PMID 22907079); TG(18:0/24:0/O-18:0) (PMID 22907079); TG(18:0/14:1(9Z)/18:0) (PMID 22907079); TG(18:0/14:1(9Z)/20:0) (PMID 22907079); TG(18:0/14:1(9Z)/22:0) (PMID 22907079); TG(18:0/14:1(9Z)/24:0) (PMID 22907079); TG(18:0/14:1(9Z)/14:1(9Z)) (PMID 22907079); TG(18:0/14:1(9Z)/16:1(9Z)) (PMID 22907079); TG(18:0/14:1(9Z)/18:1(11Z)) (PMID 22907079); TG(18:0/14:1(9Z)/18:1(9Z)) (PMID 22907079); TG(18:0/14:1(9Z)/20:1(11Z)) (PMID 22907079); TG(18:0/14:1(9Z)/20:3(5Z,8Z,11Z)) (PMID 22907079); TG(18:0/14:1(9Z)/22:1(13Z)) (PMID 22907079); TG(18:0/14:1(9Z)/24:1(15Z)) (PMID 22907079); TG(18:0/14:1(9Z)/18:2(9Z,12Z)) (PMID 22907079); TG(18:0/14:1(9Z)/18:3(6Z,9Z,12Z)) (PMID 22907079); TG(18:0/14:1(9Z)/20:2n6) (PMID 22907079); TG(18:0/14:1(9Z)/20:3n6) (PMID 22907079); TG(18:0/14:1(9Z)/20:4(5Z,8Z,11Z,14Z)) (PMID 22907079); TG(18:0/14:1(9Z)/22:2(13Z,16Z)) (PMID 22907079); TG(18:0/14:1(9Z)/22:4(7Z,10Z,13Z,16Z)) (PMID 22907079); TG(18:0/14:1(9Z)/22:5(4Z,7Z,10Z,13Z,16Z)) (PMID 22907079); TG(18:0/14:1(9Z)/18:3(9Z,12Z,15Z)) (PMID 22907079); TG(18:0/14:1(9Z)/18:4(6Z,9Z,12Z,15Z)) (PMID 22907079); TG(18:0/14:1(9Z)/20:4(8Z,11Z,14Z,17Z)) (PMID 22907079); TG(18:0/14:1(9Z)/20:5(5Z,8Z,11Z,14Z,17Z)) (PMID 22907079); TG(18:0/14:1(9Z)/22:5(7Z,10Z,13Z,16Z,19Z)) (PMID 22907079); TG(18:0/14:1(9Z)/22:6(4Z,7Z,10Z,13Z,16Z,19Z)) (PMID 22907079); TG(18:0/14:1(9Z)/O-18:0) (PMID 22907079); TG(18:0/16:1(9Z)/18:0) (PMID 22907079); TG(18:0/16:1(9Z)/20:0) (PMID 22907079); TG(18:0/16:1(9Z)/22:0) (PMID 22907079); TG(18:0/16:1(9Z)/24:0) (PMID 22907079); TG(18:0/16:1(9Z)/14:1(9Z)) (PMID 22907079); TG(18:0/16:1(9Z)/16:1(9Z)) (PMID 22907079); TG(18:0/16:1(9Z)/18:1(11Z)) (PMID 22907079); TG(18:0/16:1(9Z)/18:1(9Z)) (PMID 22907079); TG(18:0/16:1(9Z)/20:1(11Z)) (PMID 22907079); TG(18:0/16:1(9Z)/20:3(5Z,8Z,11Z)) (PMID 22907079); TG(18:0/16:1(9Z)/22:1(13Z)) (PMID 22907079); TG(18:0/16:1(9Z)/24:1(15Z)) (PMID 22907079); TG(18:0/16:1(9Z)/18:2(9Z,12Z)) (PMID 22907079); TG(18:0/16:1(9Z)/18:3(6Z,9Z,12Z)) (PMID 22907079); TG(18:0/16:1(9Z)/20:2n6) (PMID 22907079); TG(18:0/16:1(9Z)/20:3n6) (PMID 22907079); TG(18:0/16:1(9Z)/20:4(5Z,8Z,11Z,14Z)) (PMID 22907079); TG(18:0/16:1(9Z)/22:2(13Z,16Z)) (PMID 22907079); TG(18:0/16:1(9Z)/22:4(7Z,10Z,13Z,16Z)) (PMID 22907079); TG(18:0/16:1(9Z)/22:5(4Z,7Z,10Z,13Z,16Z)) (PMID 22907079); TG(18:0/16:1(9Z)/18:3(9Z,12Z,15Z)) (PMID 22907079); TG(18:0/16:1(9Z)/18:4(6Z,9Z,12Z,15Z)) (PMID 22907079); TG(18:0/16:1(9Z)/20:4(8Z,11Z,14Z,17Z)) (PMID 22907079); TG(18:0/16:1(9Z)/20:5(5Z,8Z,11Z,14Z,17Z)) (PMID 22907079); TG(18:0/16:1(9Z)/22:5(7Z,10Z,13Z,16Z,19Z)) (PMID 22907079); TG(18:0/16:1(9Z)/22:6(4Z,7Z,10Z,13Z,16Z,19Z)) (PMID 22907079); TG(18:0/16:1(9Z)/O-18:0) (PMID 22907079); TG(18:0/18:1(11Z)/18:0) (PMID 22907079); TG(18:0/18:1(11Z)/20:0) (PMID 22907079); TG(18:0/18:1(11Z)/22:0) (PMID 22907079); TG(18:0/18:1(11Z)/24:0) (PMID 22907079); TG(18:0/18:1(11Z)/14:1(9Z)) (PMID 22907079); TG(18:0/18:1(11Z)/16:1(9Z)) (PMID 22907079); TG(18:0/18:1(11Z)/18:1(11Z)) (PMID 22907079); TG(18:0/18:1(11Z)/18:1(9Z)) (PMID 22907079); TG(18:0/18:1(11Z)/20:1(11Z)) (PMID 22907079); TG(18:0/18:1(11Z)/20:3(5Z,8Z,11Z)) (PMID 22907079); TG(18:0/18:1(11Z)/22:1(13Z)) (PMID 22907079); TG(18:0/18:1(11Z)/24:1(15Z)) (PMID 22907079); TG(18:0/18:1(11Z)/18:2(9Z,12Z)) (PMID 22907079); TG(18:0/18:1(11Z)/18:3(6Z,9Z,12Z)) (PMID 22907079); TG(18:0/18:1(11Z)/20:2n6) (PMID 22907079); TG(18:0/18:1(11Z)/20:3n6) (PMID 22907079); TG(18:0/18:1(11Z)/20:4(5Z,8Z,11Z,14Z)) (PMID 22907079); TG(18:0/18:1(11Z)/22:2(13Z,16Z)) (PMID 22907079); TG(18:0/18:1(11Z)/22:4(7Z,10Z,13Z,16Z)) (PMID 22907079); TG(18:0/18:1(11Z)/22:5(4Z,7Z,10Z,13Z,16Z)) (PMID 22907079); TG(18:0/18:1(11Z)/18:3(9Z,12Z,15Z)) (PMID 22907079); TG(18:0/18:1(11Z)/18:4(6Z,9Z,12Z,15Z)) (PMID 22907079); TG(18:0/18:1(11Z)/20:4(8Z,11Z,14Z,17Z)) (PMID 22907079); TG(18:0/18:1(11Z)/20:5(5Z,8Z,11Z,14Z,17Z)) (PMID 22907079); TG(18:0/18:1(11Z)/22:5(7Z,10Z,13Z,16Z,19Z)) (PMID 22907079); TG(18:0/18:1(11Z)/22:6(4Z,7Z,10Z,13Z,16Z,19Z)) (PMID 22907079); TG(18:0/18:1(11Z)/O-18:0) (PMID 22907079); TG(18:0/18:1(9Z)/18:0) (PMID 22907079); TG(18:0/18:1(9Z)/22:0) (PMID 22907079); TG(18:0/18:1(9Z)/24:0) (PMID 22907079); TG(18:0/18:1(9Z)/14:1(9Z)) (PMID 22907079); TG(18:0/18:1(9Z)/16:1(9Z)) (PMID 22907079); TG(18:0/18:1(9Z)/18:1(11Z)) (PMID 22907079); TG(18:0/18:1(9Z)/20:3(5Z,8Z,11Z)) (PMID 22907079); TG(18:0/18:1(9Z)/22:1(13Z)) (PMID 22907079); TG(18:0/18:1(9Z)/24:1(15Z)) (PMID 22907079); TG(18:0/18:1(9Z)/18:3(6Z,9Z,12Z)) (PMID 22907079); TG(18:0/18:1(9Z)/20:2n6) (PMID 22907079); TG(18:0/18:1(9Z)/20:3n6) (PMID 22907079); TG(18:0/18:1(9Z)/22:2(13Z,16Z)) (PMID 22907079); TG(18:0/18:1(9Z)/22:4(7Z,10Z,13Z,16Z)) (PMID 22907079); TG(18:0/18:1(9Z)/22:5(4Z,7Z,10Z,13Z,16Z)) (PMID 22907079); TG(18:0/18:1(9Z)/18:3(9Z,12Z,15Z)) (PMID 22907079); TG(18:0/18:1(9Z)/18:4(6Z,9Z,12Z,15Z)) (PMID 22907079); TG(18:0/18:1(9Z)/20:4(8Z,11Z,14Z,17Z)) (PMID 22907079); TG(18:0/18:1(9Z)/20:5(5Z,8Z,11Z,14Z,17Z)) (PMID 22907079); TG(18:0/18:1(9Z)/22:5(7Z,10Z,13Z,16Z,19Z)) (PMID 22907079); TG(18:0/18:1(9Z)/22:6(4Z,7Z,10Z,13Z,16Z,19Z)) (PMID 22907079); TG(18:0/18:1(9Z)/O-18:0) (PMID 22907079); TG(18:0/20:1(11Z)/18:0) (PMID 22907079); TG(18:0/20:1(11Z)/20:0) (PMID 22907079); TG(18:0/20:1(11Z)/22:0) (PMID 22907079); TG(18:0/20:1(11Z)/24:0) (PMID 22907079); TG(18:0/20:1(11Z)/14:1(9Z)) (PMID 22907079); TG(18:0/20:1(11Z)/16:1(9Z)) (PMID 22907079); TG(18:0/20:1(11Z)/18:1(11Z)) (PMID 22907079); TG(18:0/20:1(11Z)/18:1(9Z)) (PMID 22907079); TG(18:0/20:1(11Z)/20:3(5Z,8Z,11Z)) (PMID 22907079); TG(18:0/20:1(11Z)/22:1(13Z)) (PMID 22907079); TG(18:0/20:1(11Z)/24:1(15Z)) (PMID 22907079); TG(18:0/20:1(11Z)/18:2(9Z,12Z)) (PMID 22907079); TG(18:0/20:1(11Z)/18:3(6Z,9Z,12Z)) (PMID 22907079); TG(18:0/20:1(11Z)/20:2n6) (PMID 22907079); TG(18:0/20:1(11Z)/20:3n6) (PMID 22907079); TG(18:0/20:1(11Z)/22:2(13Z,16Z)) (PMID 22907079); TG(18:0/20:1(11Z)/22:4(7Z,10Z,13Z,16Z)) (PMID 22907079); TG(18:0/20:1(11Z)/22:5(4Z,7Z,10Z,13Z,16Z)) (PMID 22907079); TG(18:0/20:1(11Z)/18:3(9Z,12Z,15Z)) (PMID 22907079); TG(18:0/20:1(11Z)/18:4(6Z,9Z,12Z,15Z)) (PMID 22907079); TG(18:0/20:1(11Z)/20:4(8Z,11Z,14Z,17Z)) (PMID 22907079); TG(18:0/20:1(11Z)/20:5(5Z,8Z,11Z,14Z,17Z)) (PMID 22907079); TG(18:0/20:1(11Z)/22:5(7Z,10Z,13Z,16Z,19Z)) (PMID 22907079); TG(18:0/20:1(11Z)/22:6(4Z,7Z,10Z,13Z,16Z,19Z)) (PMID 22907079); TG(18:0/20:1(11Z)/O-18:0) (PMID 22907079); TG(18:0/20:3(5Z,8Z,11Z)/18:0) (PMID 22907079); TG(18:0/20:3(5Z,8Z,11Z)/20:0) (PMID 22907079); TG(18:0/20:3(5Z,8Z,11Z)/22:0) (PMID 22907079); TG(18:0/20:3(5Z,8Z,11Z)/24:0) (PMID 22907079); TG(18:0/20:3(5Z,8Z,11Z)/14:1(9Z)) (PMID 22907079); TG(18:0/20:3(5Z,8Z,11Z)/16:1(9Z)) (PMID 22907079); TG(18:0/20:3(5Z,8Z,11Z)/18:1(11Z)) (PMID 22907079); TG(18:0/20:3(5Z,8Z,11Z)/18:1(9Z)) (PMID 22907079); TG(18:0/20:3(5Z,8Z,11Z)/20:1(11Z)) (PMID 22907079); TG(18:0/20:3(5Z,8Z,11Z)/20:3(5Z,8Z,11Z)) (PMID 22907079); TG(18:0/20:3(5Z,8Z,11Z)/22:1(13Z)) (PMID 22907079); TG(18:0/20:3(5Z,8Z,11Z)/24:1(15Z)) (PMID 22907079); TG(18:0/20:3(5Z,8Z,11Z)/18:2(9Z,12Z)) (PMID 22907079); TG(18:0/20:3(5Z,8Z,11Z)/18:3(6Z,9Z,12Z)) (PMID 22907079); TG(18:0/20:3(5Z,8Z,11Z)/20:2n6) (PMID 22907079); TG(18:0/20:3(5Z,8Z,11Z)/20:3n6) (PMID 22907079); TG(18:0/20:3(5Z,8Z,11Z)/20:4(5Z,8Z,11Z,14Z)) (PMID 22907079); TG(18:0/20:3(5Z,8Z,11Z)/22:2(13Z,16Z)) (PMID 22907079); TG(18:0/20:3(5Z,8Z,11Z)/22:4(7Z,10Z,13Z,16Z)) (PMID 22907079); TG(18:0/20:3(5Z,8Z,11Z)/22:5(4Z,7Z,10Z,13Z,16Z)) (PMID 22907079); TG(18:0/20:3(5Z,8Z,11Z)/18:3(9Z,12Z,15Z)) (PMID 22907079); TG(18:0/20:3(5Z,8Z,11Z)/18:4(6Z,9Z,12Z,15Z)) (PMID 22907079); TG(18:0/20:3(5Z,8Z,11Z)/20:4(8Z,11Z,14Z,17Z)) (PMID 22907079); TG(18:0/20:3(5Z,8Z,11Z)/20:5(5Z,8Z,11Z,14Z,17Z)) (PMID 22907079); TG(18:0/20:3(5Z,8Z,11Z)/22:5(7Z,10Z,13Z,16Z,19Z)) (PMID 22907079); TG(18:0/20:3(5Z,8Z,11Z)/22:6(4Z,7Z,10Z,13Z,16Z,19Z)) (PMID 22907079); TG(18:0/20:3(5Z,8Z,11Z)/O-18:0) (PMID 22907079); TG(18:0/22:1(13Z)/18:0) (PMID 22907079); TG(18:0/22:1(13Z)/20:0) (PMID 22907079); TG(18:0/22:1(13Z)/22:0) (PMID 22907079); TG(18:0/22:1(13Z)/24:0) (PMID 22907079); TG(18:0/22:1(13Z)/14:1(9Z)) (PMID 22907079); TG(18:0/22:1(13Z)/16:1(9Z)) (PMID 22907079); TG(18:0/22:1(13Z)/18:1(11Z)) (PMID 22907079); TG(18:0/22:1(13Z)/18:1(9Z)) (PMID 22907079); TG(18:0/22:1(13Z)/20:1(11Z)) (PMID 22907079); TG(18:0/22:1(13Z)/20:3(5Z,8Z,11Z)) (PMID 22907079); TG(18:0/22:1(13Z)/22:1(13Z)) (PMID 22907079); TG(18:0/22:1(13Z)/24:1(15Z)) (PMID 22907079); TG(18:0/22:1(13Z)/18:2(9Z,12Z)) (PMID 22907079); TG(18:0/22:1(13Z)/18:3(6Z,9Z,12Z)) (PMID 22907079); TG(18:0/22:1(13Z)/20:2n6) (PMID 22907079); TG(18:0/22:1(13Z)/20:3n6) (PMID 22907079); TG(18:0/22:1(13Z)/20:4(5Z,8Z,11Z,14Z)) (PMID 22907079); TG(18:0/22:1(13Z)/22:2(13Z,16Z)) (PMID 22907079); TG(18:0/22:1(13Z)/22:4(7Z,10Z,13Z,16Z)) (PMID 22907079); TG(18:0/22:1(13Z)/22:5(4Z,7Z,10Z,13Z,16Z)) (PMID 22907079); TG(18:0/22:1(13Z)/18:3(9Z,12Z,15Z)) (PMID 22907079); TG(18:0/22:1(13Z)/18:4(6Z,9Z,12Z,15Z)) (PMID 22907079); TG(18:0/22:1(13Z)/20:4(8Z,11Z,14Z,17Z)) (PMID 22907079); TG(18:0/22:1(13Z)/20:5(5Z,8Z,11Z,14Z,17Z)) (PMID 22907079); TG(18:0/22:1(13Z)/22:5(7Z,10Z,13Z,16Z,19Z)) (PMID 22907079); TG(18:0/22:1(13Z)/22:6(4Z,7Z,10Z,13Z,16Z,19Z)) (PMID 22907079); TG(18:0/22:1(13Z)/O-18:0) (PMID 22907079); TG(18:0/24:1(15Z)/18:0) (PMID 22907079); TG(18:0/24:1(15Z)/20:0) (PMID 22907079); TG(18:0/24:1(15Z)/22:0) (PMID 22907079); TG(18:0/24:1(15Z)/24:0) (PMID 22907079); TG(18:0/24:1(15Z)/14:1(9Z)) (PMID 22907079); TG(18:0/24:1(15Z)/16:1(9Z)) (PMID 22907079); TG(18:0/24:1(15Z)/18:1(11Z)) (PMID 22907079); TG(18:0/24:1(15Z)/18:1(9Z)) (PMID 22907079); TG(18:0/24:1(15Z)/20:1(11Z)) (PMID 22907079); TG(18:0/24:1(15Z)/20:3(5Z,8Z,11Z)) (PMID 22907079); TG(18:0/24:1(15Z)/22:1(13Z)) (PMID 22907079); TG(18:0/24:1(15Z)/24:1(15Z)) (PMID 22907079); TG(18:0/24:1(15Z)/18:2(9Z,12Z)) (PMID 22907079); TG(18:0/24:1(15Z)/18:3(6Z,9Z,12Z)) (PMID 22907079); TG(18:0/24:1(15Z)/20:2n6) (PMID 22907079); TG(18:0/24:1(15Z)/20:3n6) (PMID 22907079); TG(18:0/24:1(15Z)/20:4(5Z,8Z,11Z,14Z)) (PMID 22907079); TG(18:0/24:1(15Z)/22:2(13Z,16Z)) (PMID 22907079); TG(18:0/24:1(15Z)/22:4(7Z,10Z,13Z,16Z)) (PMID 22907079); TG(18:0/24:1(15Z)/22:5(4Z,7Z,10Z,13Z,16Z)) (PMID 22907079); TG(18:0/24:1(15Z)/18:3(9Z,12Z,15Z)) (PMID 22907079); TG(18:0/24:1(15Z)/18:4(6Z,9Z,12Z,15Z)) (PMID 22907079); TG(18:0/24:1(15Z)/20:4(8Z,11Z,14Z,17Z)) (PMID 22907079); TG(18:0/24:1(15Z)/20:5(5Z,8Z,11Z,14Z,17Z)) (PMID 22907079); TG(18:0/24:1(15Z)/22:5(7Z,10Z,13Z,16Z,19Z)) (PMID 22907079); TG(18:0/24:1(15Z)/22:6(4Z,7Z,10Z,13Z,16Z,19Z)) (PMID 22907079); TG(18:0/24:1(15Z)/O-18:0) (PMID 22907079); TG(18:0/18:2(9Z,12Z)/18:0) (PMID 22907079); TG(18:0/18:2(9Z,12Z)/22:0) (PMID 22907079); TG(18:0/18:2(9Z,12Z)/24:0) (PMID 22907079); TG(18:0/18:2(9Z,12Z)/14:1(9Z)) (PMID 22907079); TG(18:0/18:2(9Z,12Z)/16:1(9Z)) (PMID 22907079); TG(18:0/18:2(9Z,12Z)/18:1(11Z)) (PMID 22907079); TG(18:0/18:2(9Z,12Z)/18:1(9Z)) (PMID 22907079); TG(18:0/18:2(9Z,12Z)/20:3(5Z,8Z,11Z)) (PMID 22907079); TG(18:0/18:2(9Z,12Z)/22:1(13Z)) (PMID 22907079); TG(18:0/18:2(9Z,12Z)/24:1(15Z)) (PMID 22907079); TG(18:0/18:2(9Z,12Z)/18:3(6Z,9Z,12Z)) (PMID 22907079); TG(18:0/18:2(9Z,12Z)/20:2n6) (PMID 22907079); TG(18:0/18:2(9Z,12Z)/20:3n6) (PMID 22907079); TG(18:0/18:2(9Z,12Z)/22:2(13Z,16Z)) (PMID 22907079); TG(18:0/18:2(9Z,12Z)/22:4(7Z,10Z,13Z,16Z)) (PMID 22907079); TG(18:0/18:2(9Z,12Z)/22:5(4Z,7Z,10Z,13Z,16Z)) (PMID 22907079); TG(18:0/18:2(9Z,12Z)/18:3(9Z,12Z,15Z)) (PMID 22907079); TG(18:0/18:2(9Z,12Z)/18:4(6Z,9Z,12Z,15Z)) (PMID 22907079); TG(18:0/18:2(9Z,12Z)/20:4(8Z,11Z,14Z,17Z)) (PMID 22907079); TG(18:0/18:2(9Z,12Z)/20:5(5Z,8Z,11Z,14Z,17Z)) (PMID 22907079); TG(18:0/18:2(9Z,12Z)/22:5(7Z,10Z,13Z,16Z,19Z)) (PMID 22907079); TG(18:0/18:2(9Z,12Z)/22:6(4Z,7Z,10Z,13Z,16Z,19Z)) (PMID 22907079); TG(18:0/18:2(9Z,12Z)/O-18:0) (PMID 22907079); TG(18:0/18:3(6Z,9Z,12Z)/18:0) (PMID 22907079); TG(18:0/18:3(6Z,9Z,12Z)/20:0) (PMID 22907079); TG(18:0/18:3(6Z,9Z,12Z)/22:0) (PMID 22907079); TG(18:0/18:3(6Z,9Z,12Z)/24:0) (PMID 22907079); TG(18:0/18:3(6Z,9Z,12Z)/14:1(9Z)) (PMID 22907079); TG(18:0/18:3(6Z,9Z,12Z)/16:1(9Z)) (PMID 22907079); TG(18:0/18:3(6Z,9Z,12Z)/18:1(11Z)) (PMID 22907079); TG(18:0/18:3(6Z,9Z,12Z)/18:1(9Z)) (PMID 22907079); TG(18:0/18:3(6Z,9Z,12Z)/20:1(11Z)) (PMID 22907079); TG(18:0/18:3(6Z,9Z,12Z)/20:3(5Z,8Z,11Z)) (PMID 22907079); TG(18:0/18:3(6Z,9Z,12Z)/22:1(13Z)) (PMID 22907079); TG(18:0/18:3(6Z,9Z,12Z)/24:1(15Z)) (PMID 22907079); TG(18:0/18:3(6Z,9Z,12Z)/18:2(9Z,12Z)) (PMID 22907079); TG(18:0/18:3(6Z,9Z,12Z)/18:3(6Z,9Z,12Z)) (PMID 22907079); TG(18:0/18:3(6Z,9Z,12Z)/20:2n6) (PMID 22907079); TG(18:0/18:3(6Z,9Z,12Z)/20:3n6) (PMID 22907079); TG(18:0/18:3(6Z,9Z,12Z)/20:4(5Z,8Z,11Z,14Z)) (PMID 22907079); TG(18:0/18:3(6Z,9Z,12Z)/22:2(13Z,16Z)) (PMID 22907079); TG(18:0/18:3(6Z,9Z,12Z)/22:4(7Z,10Z,13Z,16Z)) (PMID 22907079); TG(18:0/18:3(6Z,9Z,12Z)/22:5(4Z,7Z,10Z,13Z,16Z)) (PMID 22907079); TG(18:0/18:3(6Z,9Z,12Z)/18:3(9Z,12Z,15Z)) (PMID 22907079); TG(18:0/18:3(6Z,9Z,12Z)/18:4(6Z,9Z,12Z,15Z)) (PMID 22907079); TG(18:0/18:3(6Z,9Z,12Z)/20:4(8Z,11Z,14Z,17Z)) (PMID 22907079); TG(18:0/18:3(6Z,9Z,12Z)/20:5(5Z,8Z,11Z,14Z,17Z)) (PMID 22907079); TG(18:0/18:3(6Z,9Z,12Z)/22:5(7Z,10Z,13Z,16Z,19Z)) (PMID 22907079); TG(18:0/18:3(6Z,9Z,12Z)/22:6(4Z,7Z,10Z,13Z,16Z,19Z)) (PMID 22907079); TG(18:0/18:3(6Z,9Z,12Z)/O-18:0) (PMID 22907079); TG(18:0/20:2n6/18:0) (PMID 22907079); TG(18:0/20:2n6/20:0) (PMID 22907079); TG(18:0/20:2n6/22:0) (PMID 22907079); TG(18:0/20:2n6/24:0) (PMID 22907079); TG(18:0/20:2n6/14:1(9Z)) (PMID 22907079); TG(18:0/20:2n6/16:1(9Z)) (PMID 22907079); TG(18:0/20:2n6/18:1(11Z)) (PMID 22907079); TG(18:0/20:2n6/18:1(9Z)) (PMID 22907079); TG(18:0/20:2n6/20:1(11Z)) (PMID 22907079); TG(18:0/20:2n6/20:3(5Z,8Z,11Z)) (PMID 22907079); TG(18:0/20:2n6/22:1(13Z)) (PMID 22907079); TG(18:0/20:2n6/24:1(15Z)) (PMID 22907079); TG(18:0/20:2n6/18:2(9Z,12Z)) (PMID 22907079); TG(18:0/20:2n6/18:3(6Z,9Z,12Z)) (PMID 22907079); TG(18:0/20:2n6/20:2n6) (PMID 22907079); TG(18:0/20:2n6/20:3n6) (PMID 22907079); TG(18:0/20:2n6/20:4(5Z,8Z,11Z,14Z)) (PMID 22907079); TG(18:0/20:2n6/22:2(13Z,16Z)) (PMID 22907079); TG(18:0/20:2n6/22:4(7Z,10Z,13Z,16Z)) (PMID 22907079); TG(18:0/20:2n6/22:5(4Z,7Z,10Z,13Z,16Z)) (PMID 22907079); TG(18:0/20:2n6/18:3(9Z,12Z,15Z)) (PMID 22907079); TG(18:0/20:2n6/18:4(6Z,9Z,12Z,15Z)) (PMID 22907079); TG(18:0/20:2n6/20:4(8Z,11Z,14Z,17Z)) (PMID 22907079); TG(18:0/20:2n6/20:5(5Z,8Z,11Z,14Z,17Z)) (PMID 22907079); TG(18:0/20:2n6/22:5(7Z,10Z,13Z,16Z,19Z)) (PMID 22907079); TG(18:0/20:2n6/22:6(4Z,7Z,10Z,13Z,16Z,19Z)) (PMID 22907079); TG(18:0/20:2n6/O-18:0) (PMID 22907079); TG(18:0/20:3n6/18:0) (PMID 22907079); TG(18:0/20:3n6/20:0) (PMID 22907079); TG(18:0/20:3n6/22:0) (PMID 22907079); TG(18:0/20:3n6/24:0) (PMID 22907079); TG(18:0/20:3n6/14:1(9Z)) (PMID 22907079); TG(18:0/20:3n6/16:1(9Z)) (PMID 22907079); TG(18:0/20:3n6/18:1(11Z)) (PMID 22907079); TG(18:0/20:3n6/18:1(9Z)) (PMID 22907079); TG(18:0/20:3n6/20:1(11Z)) (PMID 22907079); TG(18:0/20:3n6/20:3(5Z,8Z,11Z)) (PMID 22907079); TG(18:0/20:3n6/22:1(13Z)) (PMID 22907079); TG(18:0/20:3n6/24:1(15Z)) (PMID 22907079); TG(18:0/20:3n6/18:2(9Z,12Z)) (PMID 22907079); TG(18:0/20:3n6/18:3(6Z,9Z,12Z)) (PMID 22907079); TG(18:0/20:3n6/20:2n6) (PMID 22907079); TG(18:0/20:3n6/20:3n6) (PMID 22907079); TG(18:0/20:3n6/20:4(5Z,8Z,11Z,14Z)) (PMID 22907079); TG(18:0/20:3n6/22:2(13Z,16Z)) (PMID 22907079); TG(18:0/20:3n6/22:4(7Z,10Z,13Z,16Z)) (PMID 22907079); TG(18:0/20:3n6/22:5(4Z,7Z,10Z,13Z,16Z)) (PMID 22907079); TG(18:0/20:3n6/18:3(9Z,12Z,15Z)) (PMID 22907079); TG(18:0/20:3n6/18:4(6Z,9Z,12Z,15Z)) (PMID 22907079); TG(18:0/20:3n6/20:4(8Z,11Z,14Z,17Z)) (PMID 22907079); TG(18:0/20:3n6/20:5(5Z,8Z,11Z,14Z,17Z)) (PMID 22907079); TG(18:0/20:3n6/22:5(7Z,10Z,13Z,16Z,19Z)) (PMID 22907079); TG(18:0/20:3n6/22:6(4Z,7Z,10Z,13Z,16Z,19Z)) (PMID 22907079); TG(18:0/20:3n6/O-18:0) (PMID 22907079); TG(18:0/20:4(5Z,8Z,11Z,14Z)/18:0) (PMID 22907079); TG(18:0/20:4(5Z,8Z,11Z,14Z)/20:0) (PMID 22907079); TG(18:0/20:4(5Z,8Z,11Z,14Z)/22:0) (PMID 22907079); TG(18:0/20:4(5Z,8Z,11Z,14Z)/24:0) (PMID 22907079); TG(18:0/20:4(5Z,8Z,11Z,14Z)/14:1(9Z)) (PMID 22907079); TG(18:0/20:4(5Z,8Z,11Z,14Z)/16:1(9Z)) (PMID 22907079); TG(18:0/20:4(5Z,8Z,11Z,14Z)/18:1(11Z)) (PMID 22907079); TG(18:0/20:4(5Z,8Z,11Z,14Z)/18:1(9Z)) (PMID 22907079); TG(18:0/20:4(5Z,8Z,11Z,14Z)/20:1(11Z)) (PMID 22907079); TG(18:0/20:4(5Z,8Z,11Z,14Z)/20:3(5Z,8Z,11Z)) (PMID 22907079); TG(18:0/20:4(5Z,8Z,11Z,14Z)/22:1(13Z)) (PMID 22907079); TG(18:0/20:4(5Z,8Z,11Z,14Z)/24:1(15Z)) (PMID 22907079); TG(18:0/20:4(5Z,8Z,11Z,14Z)/18:2(9Z,12Z)) (PMID 22907079); TG(18:0/20:4(5Z,8Z,11Z,14Z)/18:3(6Z,9Z,12Z)) (PMID 22907079); TG(18:0/20:4(5Z,8Z,11Z,14Z)/20:2n6) (PMID 22907079); TG(18:0/20:4(5Z,8Z,11Z,14Z)/20:3n6) (PMID 22907079); TG(18:0/20:4(5Z,8Z,11Z,14Z)/22:2(13Z,16Z)) (PMID 22907079); TG(18:0/20:4(5Z,8Z,11Z,14Z)/22:4(7Z,10Z,13Z,16Z)) (PMID 22907079); TG(18:0/20:4(5Z,8Z,11Z,14Z)/22:5(4Z,7Z,10Z,13Z,16Z)) (PMID 22907079); TG(18:0/20:4(5Z,8Z,11Z,14Z)/18:3(9Z,12Z,15Z)) (PMID 22907079); TG(18:0/20:4(5Z,8Z,11Z,14Z)/18:4(6Z,9Z,12Z,15Z)) (PMID 22907079); TG(18:0/20:4(5Z,8Z,11Z,14Z)/20:4(8Z,11Z,14Z,17Z)) (PMID 22907079); TG(18:0/20:4(5Z,8Z,11Z,14Z)/20:5(5Z,8Z,11Z,14Z,17Z)) (PMID 22907079); TG(18:0/20:4(5Z,8Z,11Z,14Z)/22:5(7Z,10Z,13Z,16Z,19Z)) (PMID 22907079); TG(18:0/20:4(5Z,8Z,11Z,14Z)/22:6(4Z,7Z,10Z,13Z,16Z,19Z)) (PMID 22907079); TG(18:0/20:4(5Z,8Z,11Z,14Z)/O-18:0) (PMID 22907079); TG(18:0/22:2(13Z,16Z)/18:0) (PMID 22907079); TG(18:0/22:2(13Z,16Z)/20:0) (PMID 22907079); TG(18:0/22:2(13Z,16Z)/22:0) (PMID 22907079); TG(18:0/22:2(13Z,16Z)/24:0) (PMID 22907079); TG(18:0/22:2(13Z,16Z)/14:1(9Z)) (PMID 22907079); TG(18:0/22:2(13Z,16Z)/16:1(9Z)) (PMID 22907079); TG(18:0/22:2(13Z,16Z)/18:1(11Z)) (PMID 22907079); TG(18:0/22:2(13Z,16Z)/18:1(9Z)) (PMID 22907079); TG(18:0/22:2(13Z,16Z)/20:1(11Z)) (PMID 22907079); TG(18:0/22:2(13Z,16Z)/20:3(5Z,8Z,11Z)) (PMID 22907079); TG(18:0/22:2(13Z,16Z)/22:1(13Z)) (PMID 22907079); TG(18:0/22:2(13Z,16Z)/24:1(15Z)) (PMID 22907079); TG(18:0/22:2(13Z,16Z)/18:2(9Z,12Z)) (PMID 22907079); TG(18:0/22:2(13Z,16Z)/18:3(6Z,9Z,12Z)) (PMID 22907079); TG(18:0/22:2(13Z,16Z)/20:2n6) (PMID 22907079); TG(18:0/22:2(13Z,16Z)/20:3n6) (PMID 22907079); TG(18:0/22:2(13Z,16Z)/20:4(5Z,8Z,11Z,14Z)) (PMID 22907079)